Biotin metabolism in Lactobacillus acidophilus La 14
Subsystem of AGORA2 Lactobacillus acidophilus La 14, a genome-scale metabolic model of Lactobacillus acidophilus La 14, version 2.01. It holds 4 reactions and 2 genes.
Reactions are grouped by the subsystem they have in other AGORA2 strains.

reaction | equation | compartment | EC | gene rule | PMID
BACCL: Biotin-[Acetyl Coenzyme A-Carboxylase] Ligase | ATP + Biotin + H+ => Biotinyl-5-AMP + Diphosphate | cytoplasm | 6.2.1.11, 6.3.4.10, 6.3.4.11, 6.3.4.15, 6.3.4.9 | SO785_RS06290 [WP_003546148.1] | -
BACCLi: biotin-[acetyl-CoA-carboxylase] ligase, irreversible | Biotinyl-5-AMP + Diphosphate => ATP + Biotin + H+ | cytoplasm | 6.2.1.11, 6.3.4.9, 6.3.4.10, 6.3.4.11, 6.3.4.15 | SO785_RS06290 [WP_003546148.1] | -
BTNPL: Holocarboxylase Synthestase (Biotin Protein Ligase) | Apocarboxylase (Lys residue) + Biotinyl-5-AMP => AMP + Holocarboxylase (biotin covalent bound to Lys residue of apoC) + H+ | cytoplasm | - | SO785_RS06290 [WP_003546148.1] | -
BTNCL: biotin-carboxyl-carrier-protein:carbon-dioxide ligase (ADP-forming) | Holocarboxylase (biotin covalent bound to Lys residue of apoC) + ATP + Bicarbonate <=> ADP + Carboxybiotin-carboxyl-carrier protein + H+ + phosphate | cytoplasm | 6.3.4.14 | purK [WP_003548375.1] | -

Genes: SO785_RS06290, purK